# De Novo Triacylglycerol Biosynthesis TG(10:0/17:0/i-15:0) (SMP0108651, PW109693)

Organism: Bos taurus
Category: Metabolic
Propagated by homology from PW032710

## Reactions and transport
1. NADH + Dihydroxyacetone phosphate + Hydrogen Ion => NAD + Glycerol 3-phosphate; enzyme: Glycerol-3-phosphate dehydrogenase [NAD(+)], cytoplasmic (GPD1)
2. Decanoyl-CoA + Glycerol 3-phosphate => Coenzyme A + LPA(10:0/0:0); enzyme: Dihydroxyacetone phosphate acyltransferase (GNPAT)
3. Transport: LPA(10:0/0:0) [Mitochondrial Outer Membrane] => LPA(10:0/0:0) [Endoplasmic Reticulum Membrane]
4. Heptadecanoyl-CoA + LPA(10:0/0:0) => Coenzyme A + PA(10:0/17:0); enzyme: 1-acyl-sn-glycerol-3-phosphate acyltransferase alpha (AGPAT1)
5. PA(10:0/17:0) + Water => DG(10:0/17:0/0:0) + Phosphate; enzyme: Lipin 1 (LPIN1)
6. DG(10:0/17:0/0:0) + Isopentadecanoyl-CoA => Coenzyme A + TG(10:0/17:0/i-15:0); enzyme: Diacylglycerol O-acyltransferase 1 (DGAT1)

## Linked pathways
Glycolysis via Dihydroxyacetone phosphate

## Proteins
Glycerol-3-phosphate dehydrogenase [NAD(+)], cytoplasmic (GPD1, Q5EA88); Dihydroxyacetone phosphate acyltransferase (GNPAT, A4IF87); Lipin 1 (LPIN1, E1BPE8); Diacylglycerol O-acyltransferase 1 (DGAT1, Q8MK44); 1-acyl-sn-glycerol-3-phosphate acyltransferase alpha (AGPAT1, Q95JH2)

## Metabolites
Coenzyme A; DG(10:0/17:0/0:0); Decanoyl-CoA; Dihydroxyacetone phosphate; Glycerol 3-phosphate; Heptadecanoyl-CoA; Hydrogen Ion; Isopentadecanoyl-CoA; LPA(10:0/0:0); NAD; NADH; PA(10:0/17:0); Phosphate; TG(10:0/17:0/i-15:0); Water

## Summary
A triglyceride (TG, triacylglycerol, TAG, or triacylglyceride) is an ester derived from glycerol and three fatty acids. Triglycerides are the main constituents of body fat in humans and other animals, as well as vegetable fat. They are also present in the blood to enable the bidirectional transference of adipose fat and blood glucose from the liver, and are a major component of human skin oils (Wikipedia). De novo biosynthesis of triglycerides is also known as the phosphatidic acid pathway, and it is mainly associated with the liver and adipose tissue. All membrane-localized enzymes are coloured dark green in the image. First, dihydroxyacetone phosphate (or glycerone phosphate) from glycolysis is used by the cytosolic enzyme glycerol-3-phosphate dehydrogenase [NAD(+)] to synthesize sn-glycerol 3-phosphate. Second, the mitochondrial outer membrane enzyme glycerol-3-phosphate acyltransferase esterifies an acyl-group to the sn-1 position of sn-glycerol 3-phosphate to form 1-acyl-sn-glycerol 3-phosphate (lysophosphatidic acid or LPA). The next three steps are localized to the endoplasmic reticulum membrane. The enzyme 1-acyl-sn-glycerol-3-phosphate acyltransferase converts LPA into phosphatidic acid (1,2-diacyl-sn-glycerol 3-phosphate) by esterifying an acyl-group to the sn-2 position of the glycerol backbone. Next, magnesium-dependent phosphatidate phosphatase catalyzes the conversion of phosphatidic acid into diacylglycerol. Last, the enzyme diacylglycerol O-acyltransferase synthesizes triacylglycerol from diacylglycerol and a fatty acyl-CoA.

## References
PMID 8944226